Thiamine metabolism in Enterobacter asburiae L1
Subsystem of AGORA2 Enterobacter asburiae L1, a genome-scale metabolic model of Enterobacter asburiae L1, version 2.01. It holds 10 reactions and 10 genes.

1. 4-amino-5-hydroxymethyl-2-methylpyrimidine synthetase
   5-amino-1-(5-phospho-D-ribosyl)imidazole + H2O => 4-Amino-5-hydroxymethyl-2-methylpyrimidine + glycolaldehyde + 0.5 O2 + phosphate  (cytosol)
   Genes: DI57_RS17370
   MetaNetX MNXR80464

2. hydroxymethylpyrimidine kinase (ATP), EC 2.7.1.49
   4-Amino-5-hydroxymethyl-2-methylpyrimidine + ATP => 4-Amino-2-methyl-5-phosphomethylpyrimidine + ADP + H+  (cytosol)
   Genes: DI57_RS04385
   MetaNetX MNXR2985

3. phosphomethylpyrimidine kinase, EC 2.7.4.7
   4-Amino-2-methyl-5-phosphomethylpyrimidine + ATP => 2-Methyl-4-amino-5-hydroxymethylpyrimidine diphosphate + ADP  (cytosol)
   Genes: DI57_RS04385
   MetaNetX MNXR69768

4. thiamine-phosphate diphosphorylase, EC 2.5.1.3
   2-Methyl-4-amino-5-hydroxymethylpyrimidine diphosphate + 4-Methyl-5-(2-phosphoethyl)-thiazole + H+ => Diphosphate + Thiamin monophosphate  (cytosol)
   Genes: DI57_RS17375
   MetaNetX MNXR55960

5. thiamine-phosphate kinase, EC 2.7.4.16
   ATP + Thiamin monophosphate => ADP + Thiamine diphosphate  (cytosol)
   Genes: DI57_RS13700

6. Glycine oxidase, EC 1.4.3.19
   Glycine + O2 => Hydrogen peroxide + Iminoglycine  (cytosol)
   Genes: DI57_RS08770
   MetaNetX MNXR94114

7. Glycine oxidase, EC 1.4.3.19, 1.4.3.3
   Glycine + H2O + O2 => glyoxylate + Hydrogen peroxide + Ammonium  (cytosol)
   Genes: DI57_RS08770

8. hydroxyethylthiazole kinase, EC 2.7.1.50
   4-Methyl-5-(2-hydroxyethyl)-thiazole + ATP => 4-Methyl-5-(2-phosphoethyl)-thiazole + ADP + H+  (cytosol)
   Genes: DI57_RS04380
   MetaNetX MNXR2946

9. thiazole phosphate synthesis
   ATP + L-cysteine + 1-deoxy-D-xylulose 5-phosphate + L-tyrosine => 4-Hydroxy-benzyl alcohol + 4-Methyl-5-(2-phosphoethyl)-thiazole + L-alanine + AMP + CO2 + H2O + H+ + Diphosphate  (cytosol)
   Genes: unknown gene and DI57_RS17385 and unknown gene and DI57_RS17390 and unknown gene and DI57_RS17380
   MetaNetX MNXR69971

10. thiamine kinase, EC 2.7.1.89
   ATP + Thiamin => ADP + H+ + Thiamin monophosphate  (cytosol)
   Genes: DI57_RS10180